O-glycan degradation in Escherichia coli O157 H7 EDL933
Subsystem of AGORA2 Escherichia coli O157 H7 EDL933, a genome-scale metabolic model of Escherichia coli O157 H7 EDL933, version 2.01. It holds 5 reactions and 3 genes.

1. GD1b synthase
   CMP-N-acetyl-beta-neuraminate(2-) + ganglioside GM1 ⇌ CMP + GD1b + H+  (cytosol)
   Genes: Z_RS02435 or WP_000347215.1

2. GD2 synthase
   N-Acetyl-D-galactosaminyl-1,4-beta-N-acetylneuraminyl-2,3-alpha-D- galactosyl-1,4-beta-D-glucosylceramide + CMP-N-acetyl-beta-neuraminate(2-) ⇌ CMP + GD2 + H+  (cytosol)
   Genes: WP_000347215.1 or Z_RS02435

3. GQ1 synthase
   CMP-N-acetyl-beta-neuraminate(2-) + GT1a ⇌ CMP + GQ1 + H+  (cytosol)
   Genes: Z_RS02435 or WP_000347215.1

4. GT1b synthase
   CMP-N-acetyl-beta-neuraminate(2-) + N-acetylneuraminosyl-D-galactosyl-N-acetyl-D-galactosaminyl-(N-acetylneuraminosyl)-D-galactosyl-D-glucosylceramide dianion ⇌ CMP + GT1b + H+  (cytosol)
   Genes: Z_RS02435 or WP_000347215.1

5. Sialidase, Cytosol (Neu2)
   GT1b + H2O → N-acetylneuraminate + GD1b  (cytosol)
   Genes: WP_000871477.1